ArabidopsisCoreModel (pwendering/ArabidopsisCoreModel): arginine synthesis
Organism: Arabidopsis thaliana
7 reactions and 7 genes.

reaction | equation | compartment | EC | gene rule | PMID
AGluK: A-Glu kinase | ATP + Acetylglutamate -> ADP + Acetylglutamate 5-phosphate | chloroplast | 2.7.2.8 | NAGK | -
AGluPR_h: A-GluP reductase | H+ + NADPH + Acetylglutamate 5-phosphate -> NADP+ + Orthophosphate + Acetylglutamate 5-semialdehyde | chloroplast | 1.2.1.38 | AT2G19940 | -
AOrnTA_h: A-Orn transaminase | L-Glutamate + Acetylglutamate 5-semialdehyde -> 2-Oxoglutarate + Acetylornithine | chloroplast | 2.6.1.11 | WIN1 | -
AOrnAGluAcT_h: A-Orn:A-Glu acetyltransferase | L-Glutamate + Acetylornithine -> Acetylglutamate + L-Ornithine | chloroplast | 2.3.1.35 | AT2G37500 | -
OrnCMT_h: Orn carbamoyltransferase | H+ + L-Ornithine + Carbamoyl phosphate <-> Orthophosphate + Citrulline | chloroplast | 2.1.3.3 | OTC | -
ArgSCAS_h: Arg-SCA synthase | ATP + Citrulline + L-Aspartate -> 3 H+ + Diphosphate + Adenosine 5-phosphate + Argininosuccinate | chloroplast | 6.3.4.5 | AT4G24830 | -
ArgSCAL_h: Arg-SCA lyase | Argininosuccinate -> L-Arginine + Fumarate | chloroplast | 4.3.2.1 | AT5G10920 | -